Cardiolipin Biosynthesis CL(11:0/17:0/i-17:0/19:0) (SMP0610626)

Organism: Rattus norvegicus
Category: Metabolite Pathway / Metabolic
Propagated by homology from SMP0185025

Description
Cardiolipin (CL) is an important component of the inner mitochondrial membrane where it constitutes about 20% of the total lipid composition. It is essential for the optimal function of numerous enzymes that are involved in mitochondrial energy metabolism (Wikipedia). Cardiolipin biosynthesis occurs mainly in the mitochondria, but there also exists an alternative synthesis route for CDP-diacylglycerol that takes place in the endoplasmic reticulum. This second route may supplement this pathway. All membrane-localized enzymes are coloured dark green in the image. First, dihydroxyacetone phosphate (or glycerone phosphate) from glycolysis is used by the cytosolic enzyme glycerol-3-phosphate dehydrogenase [NAD(+)] to synthesize sn-glycerol 3-phosphate. Second, the mitochondrial outer membrane enzyme glycerol-3-phosphate acyltransferase esterifies an acyl-group to the sn-1 position of sn-glycerol 3-phosphate to form 1-acyl-sn-glycerol 3-phosphate (lysophosphatidic acid or LPA). Third, the enzyme 1-acyl-sn-glycerol-3-phosphate acyltransferase converts LPA into phosphatidic acid (PA or 1,2-diacyl-sn-glycerol 3-phosphate) by esterifying an acyl-group to the sn-2 position of the glycerol backbone. PA is then transferred to the inner mitochondrial membrane to continue cardiolipin synthesis. Fourth, magnesium-dependent phosphatidate cytidylyltransferase catalyzes the conversion of PA into CDP-diacylglycerol. Fifth, CDP-diacylglycerol--glycerol-3-phosphate 3-phosphatidyltransferase synthesizes phosphatidylglycerophosphate (PGP). Sixth, phosphatidylglycerophosphatase and protein-tyrosine phosphatase dephosphorylates PGP to form phosphatidylglycerol (PG). Last, cardiolipin synthase catalyzes the synthesis of cardiolipin by transferring a phosphatidyl group from a second CDP-diacylglycerol to PG. It requires a divalent metal cation cofactor.

References
PMID 15057822, PMID 22673903, PMID 15489334, PMID 15632090